One subsystem of Cryptococcus_gattii_wm276_gca_000185945.ASM18594v1-O--164.20841096253662 (zoey-rw/soil_microbe_GEMs), a genome-scale metabolic model of Cryptococcus gattii WM276: 4 reactions and 3 genes.
The model file names no subsystems; reactions are grouped by the subsystem or pathway that their identifiers have in BiGG, VMH, KEGG or MetaCyc, so a group may be only a fragment of its pathway.

reaction | equation | compartment | EC | gene rule | PMID
primary alcohol:NAD+ oxidoreductase (1.1.1.1) | 2-Methylbutanal + H+ + NADH(2-) <-> 2-methylbutan-1-ol + NAD(1-) | cytosol | 1.1.1.1 | ADV25542 or ADV23646 | -
primary alcohol:NAD+ oxidoreductase (1.1.1.1) | 2-methylpropanal + H+ + NADH(2-) <-> isobutanol + NAD(1-) | cytosol | 1.1.1.1 | ADV25542 or ADV23646 | -
acetyl-CoA:acetyl-CoA C-acetyltransferase (2.3.1.9) | 2 acetyl-CoA(4-) <-> acetoacetyl-CoA(4-) + coenzyme A(4-) | cytosol | 2.3.1.9 | ADV21234 | -
acetyl-CoA:acetyl-CoA C-acetyltransferase (2.3.1.9) | 2 acetyl-CoA(4-) <-> acetoacetyl-CoA(4-) + coenzyme A(4-) | mitochondrion | 2.3.1.9 | ADV21234 | -

Genes: ADV25542, ADV23646, ADV21234

Subsystem: Fatty Acid Degradation